One subsystem of PlantCoreMetabolism v2.0.0 (ljs1002/A-role-for-fermentation-in-aerobic-conditions-as-revealed-by-computational-analysis), a genome-scale metabolic model of an organism or community that the file does not name: 5 reactions.

1. AIRCARBOXY-RXN:Phosphoribosylaminoimidazole carboxylase, EC 4.1.1.21
   H2CO3 + 0.46 5-PHOSPHORIBOSYL-5-AMINOIMIDAZOLE + 0.54 5-PHOSPHORIBOSYL-5-AMINOIMIDAZOLE => H2O + 0.88 PHOSPHORIBOSYL-CARBOXY-AMINOIMIDAZOLE + 0.34 H+ + 0.12 aPHOSPHORIBOSYL-CARBOXY-AMINOIMIDAZOLE  (plastid)

2. SAICARSYN-RXN:Phosphoribosylaminoimidazole-succinocarboxamide synthetase, EC 6.3.2.6
   0.1 aATP + L-ASPARTATE + 0.88 PHOSPHORIBOSYL-CARBOXY-AMINOIMIDAZOLE + 0.9 ATP + 0.12 aPHOSPHORIBOSYL-CARBOXY-AMINOIMIDAZOLE => P-RIBOSYL-4-SUCCCARB-AMINOIMIDAZOLE + 0.2 aADP + Pi + 0.8 ADP + 1.02 H+  (plastid)

3. AICARSYN-RXN:Adenylosuccinate lyase, EC 4.3.2.2
   P-RIBOSYL-4-SUCCCARB-AMINOIMIDAZOLE => Fumarate + AICAR  (plastid)

4. AICARTRANSFORM-RXN:Phosphoribosylaminoimidazolecarboxamide formyltransferase, EC 2.1.2.3
   10-FORMYL-THF + AICAR => Tetrahydrofolate + PHOSPHORIBOSYL-FORMAMIDO-CARBOXAMIDE  (plastid)

5. IMPCYCLOHYDROLASE-RXN:NIL, EC 3.5.4.10
   PHOSPHORIBOSYL-FORMAMIDO-CARBOXAMIDE => H2O + IMP  (plastid)

Subsystem: inosine-5'-phosphatebiosynthesisII